One subsystem of Lactobacillus concavus DSM 17758 (Tjmoutinho/Lactobacillus), a genome-scale metabolic model of Lapidilactobacillus concavus DSM 17758: 8 reactions and 9 genes.
The model file names no subsystems; reactions are grouped by the subsystem or pathway that their identifiers have in BiGG, VMH, KEGG or MetaCyc, so a group may be only a fragment of its pathway.

- 2 Cytochrome c3+ + D-Lactate <=> Pyruvate + 2 H+ + 2 Cytochrome c2+ in the cytosol. (R)-Lactate:ferricytochrome-c 2-oxidoreductase (EC 1.1.2.4), encoded by 1423735_._3_._peg_._1918.
- O2 + Phosphate + Pyruvate + H+ => CO2 + H2O2 + Acetylphosphate in the cytosol. Pyruvate:oxygen 2-oxidoreductase (phosphorylating) (EC 1.2.3.3), encoded by 1423735_._3_._peg_._1258 or 1423735_._3_._peg_._1439.
- NAD + D-Lactate <=> NADH + Pyruvate + H+ in the cytosol. (R)-Lactate:NAD+ oxidoreductase (EC 1.1.1.28), encoded by 1423735_._3_._peg_._1918 or 1423735_._3_._peg_._1918.
- 2 Cytochrome c3+ + L-Lactate <=> Pyruvate + 2 H+ + 2 Cytochrome c2+ in the cytosol. (S)-Lactate:ferricytochrome-c 2-oxidoreductase (EC 1.1.2.3), encoded by 1423735_._3_._peg_._418.
- Acetyl-CoA + Formate <=> CoA + Pyruvate in the cytosol. Acetyl-CoA:formate C-acetyltransferase (EC 2.3.1.54), encoded by 1423735_._3_._peg_._1291 or 1423735_._3_._peg_._1292.
- Oxaloacetate + H+ => CO2 + Pyruvate in the cytosol. oxaloacetate carboxy-lyase (pyruvate-forming) (EC 1.1.1.38, 1.1.1.40, 4.1.1.112), encoded by 1423735_._3_._peg_._1332.
- NAD + L-Malate => NADH + CO2 + Pyruvate in the cytosol. (S)-malate:NAD+ oxidoreductase (decarboxylating) (EC 1.1.1.38, 1.1.1.39), encoded by 1423735_._3_._peg_._1137.
- L-Lactate <=> Formate + Acetaldehyde in the cytosol. (S)-lactate acetaldehyde-lyase (formate-forming) (EC 4.1.2.36), encoded by 1423735_._3_._peg_._456.

Genes: 1423735_._3_._peg_._1258, 1423735_._3_._peg_._1439, 1423735_._3_._peg_._1918, 1423735_._3_._peg_._1332, 1423735_._3_._peg_._418, 1423735_._3_._peg_._1137, 1423735_._3_._peg_._456, 1423735_._3_._peg_._1291, 1423735_._3_._peg_._1292

Subsystem: Pyruvate metabolism